One subsystem of KM12_Zielinski_2017_core (PhysiCelldFBA/dfba_sbml_models), a genome-scale metabolic model of Homo sapiens: 3 reactions and 5 genes.
The model file names no subsystems; reactions are grouped by the subsystem or pathway that their identifiers have in BiGG, VMH, KEGG or MetaCyc, so a group may be only a fragment of its pathway.

reaction | equation | compartment | EC | gene rule | PMID
glycogenin self-glucosylation | Tyr-194 of apo-glycogenin protein (primer for glycogen synthesis) + 8 UDPglucose → primed glycogenin (glycogenin-8[1,4-Glc]) + 8 H+ + 8 UDP | cytosol | - | (GYG1 and GYS2) or (GYG2 and GYS1) or (GYG1 and GYS1) or (GYG2 and GYS2) | -
glycogen synthase (ggn -> glygn1) | primed glycogenin (glycogenin-8[1,4-Glc]) + 3 UDPglucose → glycogen, structure 1 (glycogenin-11[1,4-Glc]) + 3 H+ + 3 UDP | cytosol | - | (GYG1 and GYS2) or (GYG2 and GYS2) or (GYG1 and GYS1) or (GYG2 and GYS1) | -
1,4-alpha-glucan branching enzyme (glygn1 -> glygn2) | glycogen, structure 1 (glycogenin-11[1,4-Glc]) → glycogen, structure 2 (glycogenin-1,6-{7[1,4-Glc], 4[1,4-Glc]}) | cytosol | - | GBE1 | -

Subsystem: Starch and sucrose metabolism